One subsystem of Path2Models BMID000000140880, a genome-scale metabolic model of Pelobacter propionicus (strain DSM 2379): 5 reactions and 6 genes.
The model assigns no subsystems; reactions are grouped by the KEGG pathway of their KEGG reaction, so a group may be only a fragment of its pathway. Arrows are two-way because the pipeline did not curate directions.

- 2 H(+) + 2 hydrogen peroxide + 2 superoxide + Cinnavalininate <=> 2 3-hydroxyanthranilate + 4 dioxygen in the intracellular. R02670 (EC 1.11.1.21, 1.11.1.6), encoded by Ppro_1932 or Ppro_1387.
- H(+) + 3-(indol-3-yl)pyruvate <=> CO(2) + indole-3-acetaldehyde in the intracellular. 3-(indol-3-yl)pyruvate carboxy-lyase [(2-indol-3-yl)acetaldehyde-forming] (EC 4.1.1.43, 4.1.1.74), encoded by Ppro_1571.
- H2O + crotonoyl-CoA(4-) <=> (S)-3-hydroxybutanoyl-CoA(4-) in the intracellular. (S)-3-Hydroxybutanoyl-CoA hydro-lyase (EC 4.2.1.-, 4.2.1.116, 4.2.1.17, 4.2.1.55), encoded by MetaCyc_GHL0_94_MONOMER.
- H2O + quinolinate(2-) <=> cis,cis-2-amino-3-(3-oxoprop-1-enyl)but-2-enedioate in the intracellular. R04293, no gene assigned.
- H(+) + indole-3-acetonitrile + 2 H2O <=> H(+) + NH4(+) + indole-3-acetate in the intracellular. 3-Indoleacetonitrile aminohydrolase (EC 3.5.5.1), encoded by MetaCyc_GHL0_746_MONOMER or MetaCyc_GHL0_3385_MONOMER.

Genes: Ppro_1932, Ppro_1387, Ppro_1571, MetaCyc_GHL0_94_MONOMER, MetaCyc_GHL0_746_MONOMER, MetaCyc_GHL0_3385_MONOMER

Subsystem: Tryptophan metabolism